Pathway: Metabolic pathways - Bacillus amyloliquefaciens DSM 7 (part 4 of 7)
KEGG pathway bao01100
Organism: Bacillus amyloliquefaciens DSM 7 (Prokaryotes > Bacteria > Bacilli > Bacillus)
Projected from a reference pathway through KEGG orthologs, so not all of it need apply to this organism.

beta-Oxidation (module M00087, partly present):
(28) Acetoacetyl-CoA <=> Acetyl-CoA. 2 Acetyl-CoA <=> CoA + Acetoacetyl-CoA (R00238, EC 2.3.1.16, 2.3.1.9). Catalysed by acetyl-CoA C-acetyltransferase: yhfS, mmgA; acetyl-CoA acyltransferase: fadA.

Methionine salvage pathway (module M00034, partly present):
(1) L-Methionine <=> S-Adenosyl-L-methionine. Reaction R00177 (metK), as in step 1 of module M00609.
(2) S-Adenosyl-L-methionine <=> S-Adenosylmethioninamine. Reaction R00178 (speD), as in step 3 of module M00133.
(3) S-Adenosylmethioninamine <=> 5'-Methylthioadenosine. Reaction R01920 (speE), as in step 4 of module M00133.
(4) 5'-Methylthioadenosine <=> 5-Methylthio-D-ribose. 5'-Methylthioadenosine + H2O <=> Adenine + 5-Methylthio-D-ribose (R01401, EC 3.2.2.9). Catalysed by adenosylhomocysteine nucleosidase: mtnN.
(5) 5-Methylthio-D-ribose <=> S-Methyl-5-thio-D-ribose 1-phosphate. ATP + 5-Methylthio-D-ribose <=> ADP + S-Methyl-5-thio-D-ribose 1-phosphate (R04143, EC 2.7.1.100). Catalysed by 5-methylthioribose kinase: mtnK (BAMF_1438).
Alternative to steps 4-5: 5'-Methylthioadenosine <=> S-Methyl-5-thio-D-ribose 1-phosphate. 5'-Methylthioadenosine + Orthophosphate <=> Adenine + S-Methyl-5-thio-D-ribose 1-phosphate (R01402, EC 2.4.2.28). Catalysed by purine-nucleoside/S-methyl-5'-thioadenosine phosphorylase / adenosine deaminase: ylmD (BAMF_1608).
(6) S-Methyl-5-thio-D-ribose 1-phosphate <=> S-Methyl-5-thio-D-ribulose 1-phosphate (R04420, EC 5.3.1.23). Catalysed by methylthioribose-1-phosphate isomerase: mtnA (BAMF_1437).
(7) S-Methyl-5-thio-D-ribulose 1-phosphate <=> 2,3-Diketo-5-methylthiopentyl-1-phosphate. S-Methyl-5-thio-D-ribulose 1-phosphate <=> 2,3-Diketo-5-methylthiopentyl-1-phosphate + H2O (R07392, EC 4.2.1.109). Catalysed by methylthioribulose-1-phosphate dehydratase: mtnB (BAMF_1442).
(8) 2,3-Diketo-5-methylthiopentyl-1-phosphate <=> 2-Hydroxy-3-keto-5-methylthiopentenyl-1-phosphate (R07393, EC 5.3.2.5). Catalysed by 2,3-diketo-5-methylthiopentyl-1-phosphate enolase: mtnW (BAMF_1441).
(9) 2-Hydroxy-3-keto-5-methylthiopentenyl-1-phosphate <=> 1,2-Dihydroxy-5-(methylthio)pent-1-en-3-one. Reaction R07394. No gene is listed for this step.
(10) 1,2-Dihydroxy-5-(methylthio)pent-1-en-3-one <=> 4-Methylthio-2-oxobutanoic acid. 1,2-Dihydroxy-5-(methylthio)pent-1-en-3-one + Oxygen <=> 4-Methylthio-2-oxobutanoic acid + Formate (R07364, EC 1.13.11.54). Catalysed by 1,2-dihydroxy-3-keto-5-methylthiopentene dioxygenase: mtnD (BAMF_1443).
(11) 4-Methylthio-2-oxobutanoic acid => L-Methionine. L-Glutamine + 4-Methylthio-2-oxobutanoic acid <=> 2-Oxoglutaramate + L-Methionine (R12507, EC 2.6.1.117). Catalysed by L-glutamine---4-(methylsulfanyl)-2-oxobutanoate aminotransferase: mtnE (BAMF_1440).

Heme biosynthesis, plants and bacteria, glutamate => heme (module M00121, partly present):
(1) L-Glutamate <=> L-Glutamyl-tRNA(Glu). tRNA(Glu) + L-Glutamate + ATP <=> L-Glutamyl-tRNA(Glu) + Diphosphate + AMP (R05578, EC 6.1.1.24). Catalysed by nondiscriminating glutamyl-tRNA synthetase: gltX (BAMF_0091).
(2) L-Glutamyl-tRNA(Glu) <=> (S)-4-Amino-5-oxopentanoate. Reaction R04109 (hemA), as in step 1 of module M00926.
(3) (S)-4-Amino-5-oxopentanoate <=> 5-Aminolevulinate. Reaction R02272 (gsaB, hemL), as in step 2 of module M00926.
(4) 5-Aminolevulinate <=> Porphobilinogen. Reaction R00036 (hemB), as in step 3 of module M00926.
(5) Porphobilinogen <=> Hydroxymethylbilane. Reaction R00084 (hemC), as in step 4 of module M00926.
(6) Hydroxymethylbilane <=> Uroporphyrinogen III. Reaction R03165 (hemD1, hemD3, nasF), as in step 5 of module M00926.
(7) Uroporphyrinogen III <=> Coproporphyrinogen III. Reaction R03197 (hemE), as in step 6 of module M00926.
(8) Coproporphyrinogen III <=> Protoporphyrinogen IX. Coproporphyrinogen III + 2 S-Adenosyl-L-methionine <=> Protoporphyrinogen IX + 2 CO2 + 2 L-Methionine + 2 5'-Deoxyadenosine (R06895, EC 1.3.98.3). Catalysed by oxygen-independent coproporphyrinogen III oxidase: hemZ (BAMF_1074), hemN (BAMF_2447).
(9) Protoporphyrinogen IX <=> Protoporphyrin. Protoporphyrinogen IX + 3 Oxygen <=> Protoporphyrin + 3 Hydrogen peroxide (R03222, EC 1.3.3.4). Catalysed by protoporphyrinogen/coproporphyrinogen III oxidase: hemY.
(10) Protoporphyrin <=> Heme. Protoporphyrin + Fe2+ <=> Heme + 2 H+ (R00310, EC 4.98.1.1). Catalysed by protoporphyrin/coproporphyrin ferrochelatase: hemH.

Lysine biosynthesis, succinyl-DAP pathway, aspartate => lysine (module M00016, partly present):
(1) L-Aspartate <=> 4-Phospho-L-aspartate. Reaction R00480 (yclM, dapG, lysC), as in step 1 of module M00525.
(2) 4-Phospho-L-aspartate <=> L-Aspartate 4-semialdehyde. Reaction R02291 (asd), as in step 2 of module M00525.
(3) L-Aspartate 4-semialdehyde <=> (2S,4S)-4-Hydroxy-2,3,4,5-tetrahydrodipicolinate. Reaction R10147 (dapA), as in step 3 of module M00525.
(4) (2S,4S)-4-Hydroxy-2,3,4,5-tetrahydrodipicolinate <=> 2,3,4,5-Tetrahydrodipicolinate. Reaction R04198 (dapB), as in step 4 of module M00525. Alternatively: Reaction R04199 (dapB), as in step 4 of module M00525.
(5) 2,3,4,5-Tetrahydrodipicolinate <=> N-Succinyl-2-L-amino-6-oxoheptanedioate. Reaction R04365. No gene is listed for this step.
(6) N-Succinyl-2-L-amino-6-oxoheptanedioate <=> N-Succinyl-LL-2,6-diaminoheptanedioate. N-Succinyl-LL-2,6-diaminoheptanedioate + 2-Oxoglutarate <=> N-Succinyl-2-L-amino-6-oxoheptanedioate + L-Glutamate (R04475, EC 2.6.1.17). Catalysed by acetylornithine/N-succinyldiaminopimelate aminotransferase: argD.
(7) N-Succinyl-LL-2,6-diaminoheptanedioate <=> LL-2,6-Diaminoheptanedioate. N-Succinyl-LL-2,6-diaminoheptanedioate + H2O <=> Succinate + LL-2,6-Diaminoheptanedioate (R02734, EC 3.5.1.18). Catalysed by succinyl-diaminopimelate desuccinylase: ytjP (BAMF_2797).
(8) LL-2,6-Diaminoheptanedioate <=> meso-2,6-Diaminoheptanedioate. Reaction R02735 (dapF), as in step 8 of module M00525.
(9) meso-2,6-Diaminoheptanedioate <=> L-Lysine. Reaction R00451 (lysA1), as in step 9 of module M00525.

Pimeloyl-ACP biosynthesis, BioC-BioH pathway, malonyl-ACP => pimeloyl-ACP (module M00572, partly present):
(1) Malonyl-[acyl-carrier protein] <=> Malonyl-[acp] methyl ester. Reaction R09543. No gene is listed for this step.
(2) Malonyl-[acp] methyl ester <=> 3-Ketoglutaryl-[acp] methyl ester. Malonyl-[acp] methyl ester + Malonyl-[acyl-carrier protein] <=> 3-Ketoglutaryl-[acp] methyl ester + CO2 + Acyl-carrier protein (R10115, EC 2.3.1.179). Catalysed by 3-oxoacyl-[acyl-carrier-protein] synthase II: RBAM_006010, fabF.
(3) 3-Ketoglutaryl-[acp] methyl ester <=> 3-Hydroxyglutaryl-[acp] methyl ester. 3-Ketoglutaryl-[acp] methyl ester + NADPH + H+ <=> 3-Hydroxyglutaryl-[acp] methyl ester + NADP+ (R10116, EC 1.1.1.100). Catalysed by 3-oxoacyl-[acyl-carrier protein] reductase: fabG1, ymfI, fabG3, ytkK.
(4) 3-Hydroxyglutaryl-[acp] methyl ester <=> Enoylglutaryl-[acp] methyl ester. 3-Hydroxyglutaryl-[acp] methyl ester <=> Enoylglutaryl-[acp] methyl ester + H2O (R10117, EC 4.2.1.59). Catalysed by 3-hydroxyacyl-[acyl-carrier-protein] dehydratase: fabZ.
(5) Enoylglutaryl-[acp] methyl ester <=> Glutaryl-[acp] methyl ester. Enoylglutaryl-[acp] methyl ester + NADPH + H+ <=> Glutaryl-[acp] methyl ester + NADP+ (R10118, EC 1.3.1.10). Catalysed by enoyl-[acyl-carrier protein] reductase I: fabI.
(6) Glutaryl-[acp] methyl ester <=> 3-Ketopimeloyl-[acp] methyl ester. Glutaryl-[acp] methyl ester + Malonyl-[acyl-carrier protein] <=> 3-Ketopimeloyl-[acp] methyl ester + CO2 + Acyl-carrier protein (R10119, EC 2.3.1.179). Catalysed by 3-oxoacyl-[acyl-carrier-protein] synthase II: RBAM_006010, fabF.
(7) 3-Ketopimeloyl-[acp] methyl ester <=> 3-Hydroxypimeloyl-[acp] methyl ester. 3-Ketopimeloyl-[acp] methyl ester + NADPH + H+ <=> 3-Hydroxypimeloyl-[acp] methyl ester + NADP+ (R10120, EC 1.1.1.100). Catalysed by 3-oxoacyl-[acyl-carrier protein] reductase: fabG1, ymfI, fabG3, ytkK.
(8) 3-Hydroxypimeloyl-[acp] methyl ester <=> Enoylpimeloyl-[acp] methyl ester. 3-Hydroxypimeloyl-[acp] methyl ester <=> Enoylpimeloyl-[acp] methyl ester + H2O (R10121, EC 4.2.1.59). Catalysed by 3-hydroxyacyl-[acyl-carrier-protein] dehydratase: fabZ.
(9) Enoylpimeloyl-[acp] methyl ester <=> Pimeloyl-[acyl-carrier protein] methyl ester. Enoylpimeloyl-[acp] methyl ester + NADPH + H+ <=> Pimeloyl-[acyl-carrier protein] methyl ester + NADP+ (R10122, EC 1.3.1.10). Catalysed by enoyl-[acyl-carrier protein] reductase I: fabI.
(10) Pimeloyl-[acyl-carrier protein] methyl ester <=> Pimeloyl-[acyl-carrier protein]. Reaction R09725. No gene is listed for this step.

De novo pyrimidine biosynthesis, glutamine (+ PRPP) => UMP (module M00051, partly present):
(1) L-Glutamine <=> Carbamoyl phosphate. 2 ATP + L-Glutamine + HCO3- + H2O <=> 2 ADP + Orthophosphate + L-Glutamate + Carbamoyl phosphate (R00575, EC 6.3.5.5). Catalysed by carbamoyl-phosphate synthase large subunit: carB (BAMF_1197), pyrAB (BAMF_1623); carbamoyl-phosphate synthase small subunit: carA (BAMF_1196), pyrAA (BAMF_1622).
(2) Carbamoyl phosphate <=> N-Carbamoyl-L-aspartate. Carbamoyl phosphate + L-Aspartate <=> Orthophosphate + N-Carbamoyl-L-aspartate (R01397, EC 2.1.3.2). Catalysed by aspartate carbamoyltransferase catalytic subunit: pyrB (BAMF_1620).
(3) N-Carbamoyl-L-aspartate <=> (S)-Dihydroorotate. (S)-Dihydroorotate + H2O <=> N-Carbamoyl-L-aspartate (R01993, EC 3.5.2.3). Catalysed by dihydroorotase: pyrC (BAMF_1621).
(4) (S)-Dihydroorotate <=> Orotate. (S)-Dihydroorotate + NAD+ <=> Orotate + H+ + NADH (R01869, EC 1.3.1.14). Catalysed by dihydroorotate dehydrogenase electron transfer subunit: pyrK (BAMF_1624); dihydroorotate dehydrogenase (NAD+) catalytic subunit: pyrD (BAMF_1625).
(5) Orotate + 5-Phospho-alpha-D-ribose 1-diphosphate <=> Orotidine 5'-phosphate. Orotidine 5'-phosphate + Diphosphate <=> Orotate + 5-Phospho-alpha-D-ribose 1-diphosphate (R01870, EC 2.4.2.10). Catalysed by orotate phosphoribosyltransferase: pyrE (BAMF_1627).
(6) Orotidine 5'-phosphate <=> UMP. Orotidine 5'-phosphate <=> UMP + CO2 (R00965, EC 4.1.1.23). Catalysed by orotidine-5'-phosphate decarboxylase: pyrF (BAMF_1626).

Leucine degradation, leucine => acetoacetate + acetyl-CoA (module M00036, partly present):
(1) L-Leucine <=> 4-Methyl-2-oxopentanoate. L-Leucine + 2-Oxoglutarate <=> 4-Methyl-2-oxopentanoate + L-Glutamate (R01090, EC 2.6.1.42). Catalysed by branched-chain amino acid aminotransferase: ybgE, ilvK.
(2) 4-Methyl-2-oxopentanoate + Enzyme N6-(lipoyl)lysine => [Dihydrolipoyllysine-residue (2-methylpropanoyl)transferase] S-(3-methylbutanoyl)dihydrolipoyllysine. 4-Methyl-2-oxopentanoate + Thiamin diphosphate <=> 3-Methyl-1-hydroxybutyl-ThPP + CO2 (R07601, EC 1.2.4.4). Catalysed by 2-oxoisovalerate dehydrogenase E1 component subunit alpha: bkdAA (BAMF_2302); 2-oxoisovalerate dehydrogenase E1 component subunit beta: bkdAB (BAMF_2301). Then: 3-Methyl-1-hydroxybutyl-ThPP + Enzyme N6-(lipoyl)lysine <=> [Dihydrolipoyllysine-residue (2-methylpropanoyl)transferase] S-(3-methylbutanoyl)dihydrolipoyllysine + Thiamin diphosphate (R07602, EC 1.2.4.4). Catalysed by 2-oxoisovalerate dehydrogenase E1 component subunit alpha: bkdAA; 2-oxoisovalerate dehydrogenase E1 component subunit beta: bkdAB.
(3) [Dihydrolipoyllysine-residue (2-methylpropanoyl)transferase] S-(3-methylbutanoyl)dihydrolipoyllysine <=> 3-Methylbutanoyl-CoA + Enzyme N6-(dihydrolipoyl)lysine. 3-Methylbutanoyl-CoA + Enzyme N6-(dihydrolipoyl)lysine <=> CoA + [Dihydrolipoyllysine-residue (2-methylpropanoyl)transferase] S-(3-methylbutanoyl)dihydrolipoyllysine (R04097, EC 2.3.1.168). Catalysed by 2-oxoisovalerate dehydrogenase E2 component (dihydrolipoyl transacylase): bkdB (BAMF_2300).
(4) Enzyme N6-(dihydrolipoyl)lysine <=> Enzyme N6-(lipoyl)lysine. Reaction R07618 (acoL, pdhD, lpdV), as in step 6 of module M00009.
(5) From the product of step 3: 3-Methylbutanoyl-CoA <=> 3-Methylcrotonyl-CoA. Reaction R04095. No gene is listed for this step.
(6) 3-Methylcrotonyl-CoA <=> 3-Methylglutaconyl-CoA. Reaction R04138. No gene is listed for this step.
(7) 3-Methylglutaconyl-CoA <=> (S)-3-Hydroxy-3-methylglutaryl-CoA. Reaction R02085. No gene is listed for this step.
(8) (S)-3-Hydroxy-3-methylglutaryl-CoA <=> Acetoacetate. (S)-3-Hydroxy-3-methylglutaryl-CoA <=> Acetyl-CoA + Acetoacetate (R01360, EC 4.1.3.4). Catalysed by hydroxymethylglutaryl-CoA lyase: yngG (BAMF_1930).

Adenine ribonucleotide degradation, AMP => Urate (module M00958, partly present):
(1) AMP <=> IMP. Reaction R00181. No gene is listed for this step.
(2) IMP <=> Inosine. IMP + H2O <=> Inosine + Orthophosphate (R01126, EC 3.1.3.5). Catalysed by 5'-nucleotidase: yhcR (BAMF_1015), yunD (BAMF_3039); 2',3'-cyclic-nucleotide 2'-phosphodiesterase / 3'-nucleotidase / 5'-nucleotidase: yfkN (BAMF_0752).
(3) From the substrate of step 1: AMP <=> Adenosine. AMP + H2O <=> Adenosine + Orthophosphate (R00183, EC 3.1.3.5). Catalysed by 5'-nucleotidase: yhcR, yunD; 2',3'-cyclic-nucleotide 2'-phosphodiesterase / 3'-nucleotidase / 5'-nucleotidase: yfkN.
(4) Adenosine <=> Inosine. Adenosine + H2O <=> Inosine + Ammonia (R01560, EC 3.5.4.4). Catalysed by purine-nucleoside/S-methyl-5'-thioadenosine phosphorylase / adenosine deaminase: ylmD.
(5) Inosine <=> Hypoxanthine. Inosine + Orthophosphate <=> Hypoxanthine + alpha-D-Ribose 1-phosphate (R01863, EC 2.4.2.1). Catalysed by purine-nucleoside phosphorylase: pupG (BAMF_2244); purine-nucleoside phosphorylase: deoD (BAMF_2038); purine-nucleoside/S-methyl-5'-thioadenosine phosphorylase / adenosine deaminase: ylmD.
(6) Hypoxanthine <=> Xanthine. Reaction R01768 or R01769. No gene is listed for this step.
(7) Xanthine <=> Urate. Reaction R02103 or R02107. No gene is listed for this step.

Phenylalanine biosynthesis, chorismate => phenylpyruvate => phenylalanine (module M00024, partly present):
(1) Chorismate <=> Prephenate (R01715, EC 5.4.99.5). Catalysed by chorismate mutase: aroH (BAMF_2170); chorismate mutase: yszB (BAMF_2597); 3-deoxy-7-phosphoheptulonate synthase / chorismate mutase: aroA.
(2) Prephenate <=> Phenylpyruvate. Prephenate <=> Phenylpyruvate + H2O + CO2 (R01373, EC 4.2.1.51). Catalysed by prephenate dehydratase: pheA (BAMF_2596).
(3) Phenylpyruvate <=> L-Phenylalanine. L-Phenylalanine + 2-Oxoglutarate <=> Phenylpyruvate + L-Glutamate (R00694, EC 2.6.1.1, 2.6.1.9). Catalysed by aspartate aminotransferase: aspB (BAMF_2137); histidinol-phosphate aminotransferase: hisC; aspartate aminotransferase: yhdR (BAMF_1050).

Tyrosine biosynthesis, chorismate => HPP => tyrosine (module M00025, partly present):
(1) Chorismate <=> Prephenate. Reaction R01715 (aroH, yszB, aroA), as in step 1 of module M00024.
(2) Prephenate <=> 3-(4-Hydroxyphenyl)pyruvate. Prephenate + NAD+ <=> 3-(4-Hydroxyphenyl)pyruvate + CO2 + NADH + H+ (R01728, EC 1.3.1.12). Catalysed by prephenate dehydrogenase: tyrA (BAMF_2162).
(3) 3-(4-Hydroxyphenyl)pyruvate <=> L-Tyrosine. L-Tyrosine + 2-Oxoglutarate <=> 3-(4-Hydroxyphenyl)pyruvate + L-Glutamate (R00734, EC 2.6.1.1, 2.6.1.9). Catalysed by aspartate aminotransferase: aspB; histidinol-phosphate aminotransferase: hisC; aspartate aminotransferase: yhdR.

GABA (gamma-Aminobutyrate) shunt (module M00027, partly present):
(1) L-Glutamate <=> 4-Aminobutanoate. Reaction R00261. No gene is listed for this step.
(2) 4-Aminobutanoate <=> Succinate semialdehyde. 4-Aminobutanoate + 2-Oxoglutarate <=> Succinate semialdehyde + L-Glutamate (R01648, EC 2.6.1.19). Catalysed by 4-aminobutyrate aminotransferase / (S)-3-amino-2-methylpropionate transaminase / 5-aminovalerate transaminase: gabT (BAMF_0358).
(3) Succinate semialdehyde <=> Succinate. Succinate semialdehyde + NAD+ + H2O <=> Succinate + NADH + H+ (R00713, EC 1.2.1.16). Catalysed by succinate-semialdehyde dehydrogenase / glutarate-semialdehyde dehydrogenase: gabD (BAMF_0359). Alternatively: Succinate semialdehyde + NADP+ + H2O <=> Succinate + NADPH + H+ (R00714, EC 1.2.1.16, 1.2.1.79). Catalysed by succinate-semialdehyde dehydrogenase / glutarate-semialdehyde dehydrogenase: gabD.

C1-unit interconversion, prokaryotes (module M00140, partly present):
(1) Tetrahydrofolate <=> 5,10-Methylenetetrahydrofolate. 5,10-Methylenetetrahydrofolate + Glycine + H2O <=> Tetrahydrofolate + L-Serine (R00945, EC 2.1.2.1). Catalysed by glycine hydroxymethyltransferase: nrpsC (BAMF_2483), glyA (BAMF_3527).
(2) 5,10-Methylenetetrahydrofolate <=> 5,10-Methenyltetrahydrofolate. 5,10-Methylenetetrahydrofolate + NADP+ <=> 5,10-Methenyltetrahydrofolate + NADPH (R01220, EC 1.5.1.5). Catalysed by methylenetetrahydrofolate dehydrogenase (NADP+) / methenyltetrahydrofolate cyclohydrolase: folD (BAMF_2335).
(3) 5,10-Methenyltetrahydrofolate <=> 10-Formyltetrahydrofolate. 5,10-Methenyltetrahydrofolate + H2O <=> 10-Formyltetrahydrofolate + H+ (R01655, EC 3.5.4.9). Catalysed by methylenetetrahydrofolate dehydrogenase (NADP+) / methenyltetrahydrofolate cyclohydrolase: folD.
(4) 10-Formyltetrahydrofolate <=> Tetrahydrofolate. Reaction R00943. No gene is listed for this step.

Isoleucine biosynthesis, pyruvate => 2-oxobutanoate (module M00535, partly present):
(1) Pyruvate <=> (R)-2-Methylmalate. Reaction R07399. No gene is listed for this step.
(2) (R)-2-Methylmalate <=> 2-Methylmaleate. (R)-2-Methylmalate <=> 2-Methylmaleate + H2O (R03896, EC 4.2.1.35). Catalysed by 3-isopropylmalate/(R)-2-methylmalate dehydratase large subunit: leuC; 3-isopropylmalate/(R)-2-methylmalate dehydratase small subunit: leuD.
(3) 2-Methylmaleate <=> D-erythro-3-Methylmalate. 2-Methylmaleate + H2O <=> D-erythro-3-Methylmalate (R03898, EC 4.2.1.35). Catalysed by 3-isopropylmalate/(R)-2-methylmalate dehydratase large subunit: leuC; 3-isopropylmalate/(R)-2-methylmalate dehydratase small subunit: leuD.
(4) D-erythro-3-Methylmalate <=> 2-Oxobutanoate. 2-Oxobutanoate + CO2 + NADH + H+ <=> D-erythro-3-Methylmalate + NAD+ (R00994, EC 1.1.1.85). Catalysed by 3-isopropylmalate dehydrogenase: leuB.

Assimilatory nitrate reduction, nitrate => ammonia (module M00531, partly present):
(1) Nitrate <=> Nitrite. Nitrite + Acceptor + H2O <=> Nitrate + Reduced acceptor (R00798, EC 1.7.99.-). Catalysed by nitrate reductase / nitrite oxidoreductase, alpha subunit: narG (BAMF_3563); nitrate reductase / nitrite oxidoreductase, beta subunit: narH (BAMF_3562); nitrate reductase gamma subunit: narI (BAMF_3560).
(2) Nitrite <=> Ammonia. Ammonia + 3 NAD+ + 2 H2O <=> Nitrite + 3 NADH + 3 H+ (R00787, EC 1.7.1.4). Catalysed by nitrite reductase [NAD(P)H] small subunit: nasE (BAMF_0299); nitrite reductase [NAD(P)H] large subunit: nasD (BAMF_0300). Alternatively: Ammonia + 3 NADP+ + 2 H2O <=> Nitrite + 3 NADPH + 3 H+ (R00789, EC 1.7.1.4). Catalysed by nitrite reductase [NAD(P)H] small subunit: nasE; nitrite reductase [NAD(P)H] large subunit: nasD.

Guanine ribonucleotide degradation, GMP => Urate (module M00959, partly present):
(1) GMP <=> Guanosine. GMP + H2O <=> Guanosine + Orthophosphate (R01227, EC 3.1.3.5). Catalysed by 5'-nucleotidase: yhcR, yunD; 2',3'-cyclic-nucleotide 2'-phosphodiesterase / 3'-nucleotidase / 5'-nucleotidase: yfkN.
(2) Guanosine <=> Guanine. Guanosine + Orthophosphate <=> Guanine + alpha-D-Ribose 1-phosphate (R02147, EC 2.4.2.1). Catalysed by purine-nucleoside phosphorylase: pupG; purine-nucleoside phosphorylase: deoD; purine-nucleoside/S-methyl-5'-thioadenosine phosphorylase / adenosine deaminase: ylmD.
(3) Guanine <=> Xanthine. Reaction R01676. No gene is listed for this step.
(4) Xanthine <=> Urate. Reaction R02103 or R02107. No gene is listed for this step.

Further reactions:
Propenoyl-CoA <=> Propanoyl-CoA. Propanoyl-CoA + NADP+ <=> Propenoyl-CoA + NADPH + H+ (R00919, EC 1.3.1.-). Catalysed by acrylyl-CoA reductase (NADPH): yhfP (BAMF_0525).
Propanoyl-CoA <=> (S)-Methylmalonyl-CoA. ATP + Propanoyl-CoA + HCO3- <=> ADP + Orthophosphate + (S)-Methylmalonyl-CoA (R01859, EC 6.4.1.3). Catalysed by propionyl-CoA carboxylase beta subunit: yqjD (BAMF_2291).
(S)-Methylmalonyl-CoA <=> (R)-Methylmalonyl-CoA. (R)-Methylmalonyl-CoA <=> (S)-Methylmalonyl-CoA (R02765, EC 5.1.99.1). Catalysed by methylmalonyl-CoA/ethylmalonyl-CoA epimerase: yqjC (BAMF_2292).
Catechol <=> 2-Hydroxymuconate semialdehyde. Catechol + Oxygen <=> 2-Hydroxymuconate semialdehyde (R00816, EC 1.13.11.2). Catalysed by catechol 2,3-dioxygenase: catE (BAMF_0794).
2-Hydroxymuconate <=> gamma-Oxalocrotonate (R03966, EC 5.3.2.6). Catalysed by 4-oxalocrotonate tautomerase: ywhB (BAMF_3580).
4-Methylcatechol <=> 2-Hydroxy-5-methyl-cis,cis-muconic semialdehyde. 4-Methylcatechol + Oxygen <=> 2-Hydroxy-5-methyl-cis,cis-muconic semialdehyde (R05295, EC 1.13.11.2). Catalysed by catechol 2,3-dioxygenase: catE.
2-Hydroxy-5-methyl-cis,cis-muconate <=> 2-Oxo-5-methyl-cis-muconate (R05389, EC 5.3.2.6). Catalysed by 4-oxalocrotonate tautomerase: ywhB.
3-Oxo-OPC8-CoA <=> OPC6-CoA. OPC6-CoA + Acetyl-CoA <=> CoA + 3-Oxo-OPC8-CoA (R07891, EC 2.3.1.16). Catalysed by acetyl-CoA acyltransferase: fadA.
3-Oxo-OPC6-CoA <=> OPC4-CoA. OPC4-CoA + Acetyl-CoA <=> CoA + 3-Oxo-OPC6-CoA (R07895, EC 2.3.1.16). Catalysed by acetyl-CoA acyltransferase: fadA.
3-Oxo-OPC4-CoA <=> (+)-7-Isojasmonic acid CoA. (+)-7-Isojasmonic acid CoA + Acetyl-CoA <=> CoA + 3-Oxo-OPC4-CoA (R07899, EC 2.3.1.16). Catalysed by acetyl-CoA acyltransferase: fadA.
Pyruvate <=> Oxaloacetate. ATP + Pyruvate + HCO3- <=> ADP + Orthophosphate + Oxaloacetate (R00344, EC 6.4.1.1). Catalysed by pyruvate carboxylase: pycA (BAMF_1560).
(2S)-Ethylmalonyl-CoA <=> (2R)-Ethylmalonyl-CoA (R09979, EC 5.1.99.1). Catalysed by methylmalonyl-CoA/ethylmalonyl-CoA epimerase: yqjC.
2-Oxoglutarate <=> L-Glutamate. L-Glutamate + NADP+ + H2O <=> 2-Oxoglutarate + Ammonia + NADPH + H+ (R00248, EC 1.4.1.13). Catalysed by glutamate synthase (NADPH) large chain: gltA (BAMF_1951); glutamate synthase (NADPH) small chain: gltB (BAMF_1950).
D-Erythrose 4-phosphate + Glycerone phosphate <=> Sedoheptulose 1,7-bisphosphate. Sedoheptulose 1,7-bisphosphate <=> Glycerone phosphate + D-Erythrose 4-phosphate (R01829, EC 4.1.2.13). Catalysed by fructose-bisphosphate aldolase, class II: fbaA.
Geranylgeranyl diphosphate <=> Prephytoene diphosphate. 2 Geranylgeranyl diphosphate <=> Diphosphate + Prephytoene diphosphate (R02065, EC 2.5.1.32). Catalysed by 15-cis-phytoene synthase: yisP (BAMF_1165).
Prephytoene diphosphate <=> 15-cis-Phytoene. Prephytoene diphosphate <=> Diphosphate + 15-cis-Phytoene (R04218, EC 2.5.1.32). Catalysed by 15-cis-phytoene synthase: yisP.
trans-Anhydromevalonate 5-phosphate <=> Isopentenyl phosphate. trans-Anhydromevalonate 5-phosphate <=> Isopentenyl phosphate + CO2 (R12895, EC 4.1.1.126). Catalysed by flavin prenyltransferase: bsdB (BAMF_0323).
5-Aminopentanoate <=> 5-Oxopentanoate. 5-Aminopentanoate + 2-Oxoglutarate <=> 5-Oxopentanoate + L-Glutamate (R02274, EC 2.6.1.48). Catalysed by 4-aminobutyrate aminotransferase / (S)-3-amino-2-methylpropionate transaminase / 5-aminovalerate transaminase: gabT.
5-Oxopentanoate <=> Glutarate. 5-Oxopentanoate + NAD+ + H2O <=> Glutarate + NADH + H+ (R02401, EC 1.2.1.20). Catalysed by succinate-semialdehyde dehydrogenase / glutarate-semialdehyde dehydrogenase: gabD.
L-Lysine <=> D-Lysine (R00460, EC 5.1.1.10). Catalysed by amino-acid racemase: racX (BAMF_0460), racD (BAMF_2494).
L-2-Aminoadipate <=> 2-Oxoadipate. L-2-Aminoadipate + 2-Oxoglutarate <=> 2-Oxoadipate + L-Glutamate (R01939, EC 2.6.1.39). Catalysed by 2-aminoadipate transaminase: RBAM_031480 (BAMF_3270).
Hydroxypyruvate <=> D-Glycerate. D-Glycerate + NAD+ <=> Hydroxypyruvate + NADH + H+ (R01388, EC 1.1.1.81). Catalysed by glyoxylate/hydroxypyruvate/2-ketogluconate reductase: yvcT (BAMF_3318).
D-Glycerate <=> 2-Phospho-D-glycerate. D-Glycerate + ATP <=> 2-Phospho-D-glycerate + ADP (R08572, EC 2.7.1.165). Catalysed by glycerate 2-kinase: glxK (BAMF_0014).
Glycolate + Oxygen <=> Glyoxylate + Hydrogen peroxide (R00475, EC 1.1.3.15). Catalysed by glycolate dehydrogenase FAD-linked subunit: glcD (BAMF_2674); glycolate dehydrogenase iron-sulfur subunit: glcF (BAMF_2675).
Glyoxylate + L-Glutamate <=> 2-Oxoglutarate + Glycine. Glycine + 2-Oxoglutarate <=> Glyoxylate + L-Glutamate (R00372, EC 2.6.1.-). Catalysed by 2-aminoadipate transaminase: RBAM_031480.
Glyoxylate <=> Glycine. L-Alanine + Glyoxylate <=> Pyruvate + Glycine (R00369, EC 2.6.1.-). Catalysed by 2-aminoadipate transaminase: RBAM_031480.
Hydroxypyruvate <=> D-Glycerate. D-Glycerate + NADP+ <=> Hydroxypyruvate + NADPH + H+ (R01392, EC 1.1.1.79, 1.1.1.81). Catalysed by glyoxylate/hydroxypyruvate/2-ketogluconate reductase: yvcT.
Uridine <=> alpha-D-Ribose 1-phosphate. Uridine + Orthophosphate <=> Uracil + alpha-D-Ribose 1-phosphate (R01876, EC 2.4.2.2). Catalysed by pyrimidine-nucleoside phosphorylase: pdp (BAMF_3763).
4-Hydroxy-3-polyprenylbenzoate <=> 2-Polyprenylphenol. 2-Polyprenylphenol + CO2 <=> 4-Hydroxy-3-polyprenylbenzoate (R04985, EC 4.1.1.98). Catalysed by flavin prenyltransferase: bsdB.
2-Methoxy-6-all-trans-polyprenyl-1,4-benzoquinol <=> 5-Methoxy-2-methyl-3-(all-trans-polyprenyl)benzene-1,4-diol. S-Adenosyl-L-methionine + 2-Methoxy-6-all-trans-polyprenyl-1,4-benzoquinol <=> S-Adenosyl-L-homocysteine + 5-Methoxy-2-methyl-3-(all-trans-polyprenyl)benzene-1,4-diol (R09737, EC 2.1.1.201). Catalysed by demethylmenaquinone methyltransferase / 2-methoxy-6-polyprenyl-1,4-benzoquinol methylase: menH.
UDP-glucose <=> UDP-glucuronate. UDP-glucose + H2O + 2 NAD+ <=> UDP-glucuronate + 2 NADH + 2 H+ (R00286, EC 1.1.1.22). Catalysed by UDPglucose 6-dehydrogenase: tuaD (BAMF_3399), ywqF (BAMF_3467).
Xylitol <=> D-Xylulose. Xylitol + NAD+ <=> D-Xylulose + NADH + H+ (R01896, EC 1.1.1.14). Catalysed by L-iditol 2-dehydrogenase: gutB3 (BAMF_0606).
D-Xylulose <=> D-Xylulose 5-phosphate. ATP + D-Xylulose <=> ADP + D-Xylulose 5-phosphate (R01639, EC 2.7.1.17). Catalysed by xylulokinase: xylB (BAMF_1829).
Cob(II)yrinate a,c diamide <=> Adenosyl cobyrinate a,c diamide. 2 ATP + 2 Cob(II)yrinate a,c diamide + [Reduced NADPH---hemoprotein reductase] <=> 2 Triphosphate + 2 Adenosyl cobyrinate a,c diamide + [Oxidized NADPH---hemoprotein reductase] (R12184, EC 2.5.1.17). Catalysed by cob(I)alamin adenosyltransferase: yvqK (BAMF_3156).
(3S)-3-Hydroxyadipyl-CoA <=> 3-Oxoadipyl-CoA. (3S)-3-Hydroxyadipyl-CoA + NAD+ <=> 3-Oxoadipyl-CoA + NADH + H+ (R06941, EC 1.1.1.157). Catalysed by 3-hydroxybutyryl-CoA dehydrogenase: mmgB (BAMF_2314).
3-Oxoadipyl-CoA <=> Succinyl-CoA. Succinyl-CoA + Acetyl-CoA <=> CoA + 3-Oxoadipyl-CoA (R00829, EC 2.3.1.16). Catalysed by acetyl-CoA acyltransferase: fadA.
D-Fructose 6-phosphate <=> D-Mannose 6-phosphate. D-Mannose 6-phosphate <=> D-Fructose 6-phosphate (R00772, EC 5.3.1.8). Catalysed by mannose-6-phosphate isomerase: manA (BAMF_2515), yvyI (BAMF_3417), gmuF (BAMF_3704).
Oxaloacetate <=> L-Aspartate. L-Aspartate + 2-Oxoglutarate <=> Oxaloacetate + L-Glutamate (R00355, EC 2.6.1.1). Catalysed by aspartate aminotransferase: aspB; aspartate aminotransferase: yhdR.
N-Acetyl-L-citrulline <=> L-Citrulline. N-Acetyl-L-citrulline + H2O <=> Acetate + L-Citrulline (R09107, EC 3.5.1.16). Catalysed by acetylornithine deacetylase: yodQ.
Anthraniloyl-CoA <=> 2-Methylquinolin-4-ol. Anthraniloyl-CoA + 2 Malonyl-CoA <=> 2-Methylquinolin-4-ol + 3 CO2 + 3 CoA (R12049, EC 2.3.1.-). Catalysed by acyl carrier protein: acpA (BAMF_1664).
Indoleglycerol phosphate <=> Indole. Indoleglycerol phosphate <=> Indole + D-Glyceraldehyde 3-phosphate (R02340, EC 4.2.1.20). Catalysed by tryptophan synthase alpha chain: trpA; tryptophan synthase beta chain: trpB.
Acetate <=> Acetyl-CoA. ATP + Acetate + CoA <=> AMP + Diphosphate + Acetyl-CoA (R00235, EC 6.2.1.1). Catalysed by acetyl-CoA synthetase: ytcI (BAMF_2748), acsA (BAMF_2768).
5,10-Methylenetetrahydrofolate <=> 5-Methyltetrahydrofolate. 5-Methyltetrahydrofolate + NAD+ <=> 5,10-Methylenetetrahydrofolate + NADH + H+ (R07168, EC 1.5.1.54). Catalysed by methionine synthase / methylenetetrahydrofolate reductase (NADH): yitJ.
2-Oxo-3-hydroxy-4-phosphobutanoate <=> O-Phospho-4-hydroxy-L-threonine. O-Phospho-4-hydroxy-L-threonine + 2-Oxoglutarate <=> 2-Oxo-3-hydroxy-4-phosphobutanoate + L-Glutamate (R05085, EC 2.6.1.52). Catalysed by phosphoserine aminotransferase: serC.
L-4-Hydroxyphenylglycine + L-Arginine + L-Serine <=> Nocardicin G. 5 ATP + 3 L-4-Hydroxyphenylglycine + L-Arginine + L-Serine + H2O <=> 5 AMP + 5 Diphosphate + Nocardicin G + L-4-Hydroxyphenylglycyl-L-arginine (R10880). Catalysed by MbtH protein: RBAM029000 (BAMF_2991).
Thiamin monophosphate <=> Thiamine. Thiamin monophosphate + H2O <=> Thiamine + Orthophosphate (R02135, EC 3.1.3.1, 3.1.3.100). Catalysed by alkaline phosphatase: phoA; ribosome biogenesis GTPase / thiamine phosphate phosphatase: cpgA (BAMF_1650).
Thiamine <=> Thiamin diphosphate. ATP + Thiamine <=> AMP + Thiamin diphosphate (R00619, EC 2.7.6.2). Catalysed by thiamine pyrophosphokinase: thiN (BAMF_1652).
2-trans,6-trans-Farnesal <=> Farnesoic acid. 2-trans,6-trans-Farnesal + NAD+ + H2O <=> Farnesoic acid + NADH + H+ (R08146, EC 1.2.1.3). Catalysed by aldehyde dehydrogenase (NAD+): dhaS (BAMF_2002), aldX (BAMF_3798).
(S)-Allantoin <=> Allantoate. (S)-Allantoin + H2O <=> Allantoate (R02425, EC 3.5.2.5). Catalysed by allantoinase: pucH (BAMF_3043).
L-Threonine <=> 2-Oxobutanoate. L-Threonine <=> 2-Oxobutanoate + Ammonia (R00996, EC 4.3.1.19). Catalysed by threonine dehydratase: ilvA (BAMF_2078).
Pimelate <=> Pimeloyl-CoA. ATP + Pimelate + CoA <=> AMP + Diphosphate + Pimeloyl-CoA (R03209, EC 6.2.1.14). Catalysed by 6-carboxyhexanoate--CoA ligase: bioW (BAMF_1924).
7,8-Dihydroneopterin 3'-triphosphate <=> 6-Pyruvoyltetrahydropterin. 7,8-Dihydroneopterin 3'-triphosphate <=> 6-Pyruvoyltetrahydropterin + Triphosphate (R04286, EC 4.2.3.12). Catalysed by 6-pyruvoyltetrahydropterin/6-carboxytetrahydropterin synthase: queD.
Ammonia <=> L-Glutamine. ATP + L-Glutamate + Ammonia <=> ADP + Orthophosphate + L-Glutamine (R00253, EC 6.3.1.2). Catalysed by glutamine synthetase: glnA (BAMF_1815).
(2R)-3-Sulfolactate <=> 3-Sulfopyruvate. (2R)-3-Sulfolactate + NAD+ <=> 3-Sulfopyruvate + NADH + H+ (R07136, EC 1.1.1.37). Catalysed by malate dehydrogenase: mdh.
L-Arginine <=> L-Ornithine + Urea. L-Arginine + H2O <=> L-Ornithine + Urea (R00551, EC 3.5.3.1). Catalysed by arginase: argI (BAMF_3843).
3-Oxopropanoate <=> Acetyl-CoA. 3-Oxopropanoate + CoA + NAD+ <=> Acetyl-CoA + CO2 + NADH + H+ (R00705, EC 1.2.1.18, 1.2.1.27). Catalysed by malonate-semialdehyde dehydrogenase (acetylating) / methylmalonate-semialdehyde dehydrogenase: mmsA (BAMF_3788).
3-Oxopropanoate <=> Acetyl-CoA. 3-Oxopropanoate + CoA + NADP+ <=> Acetyl-CoA + CO2 + NADPH + H+ (R00706, EC 1.2.1.18). Catalysed by malonate-semialdehyde dehydrogenase (acetylating) / methylmalonate-semialdehyde dehydrogenase: mmsA.
O-Phospho-L-homoserine <=> L-Threonine. O-Phospho-L-homoserine + H2O <=> L-Threonine + Orthophosphate (R01466, EC 4.2.3.1). Catalysed by threonine synthase: thrC (BAMF_3029).
Reduced FMN <=> FMN. Reduced FMN + NAD+ <=> FMN + NADH + H+ (R05705, EC 1.5.1.39). Catalysed by FMN reductase [NAD(P)H]: ycnD (BAMF_0354).
L-Ribulose 5-phosphate <=> D-Xylulose 5-phosphate (R05850, EC 5.1.3.4). Catalysed by L-ribulose-5-phosphate 4-epimerase: araD (BAMF_2683).
D-Altronate <=> 2-Dehydro-3-deoxy-D-gluconate. D-Altronate <=> 2-Dehydro-3-deoxy-D-gluconate + H2O (R01540, EC 4.2.1.7). Catalysed by altronate hydrolase: uxaA (BAMF_1322).
Long-chain acyl-[acyl-carrier protein] <=> Pimeloyl-[acyl-carrier protein]. Long-chain acyl-[acyl-carrier protein] + 2 Reduced flavodoxin + 3 Oxygen <=> Pimeloyl-[acyl-carrier protein] + n-Alkanal + 2 Oxidized flavodoxin + 3 H2O (R10123, EC 1.14.14.46). Catalysed by pimeloyl-[acyl-carrier protein] synthase: bioI (BAMF_1919).
Acetoacetate <=> (R)-3-Hydroxybutanoate. (R)-3-Hydroxybutanoate + NAD+ <=> Acetoacetate + NADH + H+ (R01361, EC 1.1.1.30). Catalysed by 3-hydroxybutyrate dehydrogenase: yxjF (BAMF_1916).
